Biosynthesis of cofactors - Francisella uliginis
KEGG pathway frx01240
Organism: Francisella uliginis (Prokaryotes > Bacteria > other Gammaproteobacteria > Francisella)
The steps and any description are KEGG's general ones. This genome's genes are matched to them by orthology.
Class: Pathway map

[Pimeloyl-ACP biosynthesis, BioC-BioH pathway, malonyl-ACP => pimeloyl-ACP (module M00572, complete in this genome)]
1) Malonyl-[acyl-carrier protein] => Malonyl-[acp] methyl ester. S-Adenosyl-L-methionine + Malonyl-[acyl-carrier protein] <=> S-Adenosyl-L-homocysteine + Malonyl-[acp] methyl ester (R09543, EC 2.1.1.197). Catalysed by malonyl-CoA O-methyltransferase: F7310_02400, F7310_05005.
2) Malonyl-[acp] methyl ester => 3-Ketoglutaryl-[acp] methyl ester. Malonyl-[acp] methyl ester + Malonyl-[acyl-carrier protein] <=> 3-Ketoglutaryl-[acp] methyl ester + CO2 + Acyl-carrier protein (R10115, EC 2.3.1.179, 2.3.1.41). Catalysed by 3-oxoacyl-[acyl-carrier-protein] synthase I: F7310_08715; 3-oxoacyl-[acyl-carrier-protein] synthase II: F7310_07350, F7310_08700.
3) 3-Ketoglutaryl-[acp] methyl ester => 3-Hydroxyglutaryl-[acp] methyl ester. 3-Ketoglutaryl-[acp] methyl ester + NADPH + H+ <=> 3-Hydroxyglutaryl-[acp] methyl ester + NADP+ (R10116, EC 1.1.1.100). Catalysed by 3-oxoacyl-[acyl-carrier protein] reductase: F7310_07340, F7310_08705.
4) 3-Hydroxyglutaryl-[acp] methyl ester => Enoylglutaryl-[acp] methyl ester. 3-Hydroxyglutaryl-[acp] methyl ester <=> Enoylglutaryl-[acp] methyl ester + H2O (R10117, EC 4.2.1.59). Catalysed by 3-hydroxyacyl-[acyl-carrier-protein] dehydratase: F7310_02550, F7310_08750.
5) Enoylglutaryl-[acp] methyl ester => Glutaryl-[acp] methyl ester. Enoylglutaryl-[acp] methyl ester + NADPH + H+ <=> Glutaryl-[acp] methyl ester + NADP+ (R10118, EC 1.3.1.10). Catalysed by enoyl-[acyl-carrier protein] reductase I: F7310_06865.
6) Glutaryl-[acp] methyl ester => 3-Ketopimeloyl-[acp] methyl ester. Glutaryl-[acp] methyl ester + Malonyl-[acyl-carrier protein] <=> 3-Ketopimeloyl-[acp] methyl ester + CO2 + Acyl-carrier protein (R10119, EC 2.3.1.179, 2.3.1.41). Catalysed by 3-oxoacyl-[acyl-carrier-protein] synthase I: F7310_08715; 3-oxoacyl-[acyl-carrier-protein] synthase II: F7310_07350, F7310_08700.
7) 3-Ketopimeloyl-[acp] methyl ester => 3-Hydroxypimeloyl-[acp] methyl ester. 3-Ketopimeloyl-[acp] methyl ester + NADPH + H+ <=> 3-Hydroxypimeloyl-[acp] methyl ester + NADP+ (R10120, EC 1.1.1.100). Catalysed by 3-oxoacyl-[acyl-carrier protein] reductase: F7310_07340, F7310_08705.
8) 3-Hydroxypimeloyl-[acp] methyl ester => Enoylpimeloyl-[acp] methyl ester. 3-Hydroxypimeloyl-[acp] methyl ester <=> Enoylpimeloyl-[acp] methyl ester + H2O (R10121, EC 4.2.1.59). Catalysed by 3-hydroxyacyl-[acyl-carrier-protein] dehydratase: F7310_02550, F7310_08750.
9) Enoylpimeloyl-[acp] methyl ester => Pimeloyl-[acyl-carrier protein] methyl ester. Enoylpimeloyl-[acp] methyl ester + NADPH + H+ <=> Pimeloyl-[acyl-carrier protein] methyl ester + NADP+ (R10122, EC 1.3.1.10). Catalysed by enoyl-[acyl-carrier protein] reductase I: F7310_06865.
10) Pimeloyl-[acyl-carrier protein] methyl ester => Pimeloyl-[acyl-carrier protein]. Pimeloyl-[acyl-carrier protein] methyl ester + H2O <=> Pimeloyl-[acyl-carrier protein] + Methanol (R09725, EC 3.1.1.85). Catalysed by pimeloyl-[acyl-carrier protein] methyl ester esterase: F7310_05085.

[Pyrimidine ribonucleotide biosynthesis, UMP => UDP/UTP,CDP/CTP (module M00052, complete in this genome)]
1) UMP <=> UDP. ATP + UMP <=> ADP + UDP (R00158, EC 2.7.4.22). Catalysed by uridylate kinase: F7310_01205.
2) UDP <=> UTP. ATP + UDP <=> ADP + UTP (R00156, EC 2.7.4.6). Catalysed by nucleoside-diphosphate kinase: F7310_01475.
3) UTP => CTP. ATP + UTP + Ammonia <=> ADP + Orthophosphate + CTP (R00571, EC 6.3.4.2). Catalysed by CTP synthase: F7310_01470. Alternatively: ATP + UTP + L-Glutamine + H2O <=> ADP + Orthophosphate + CTP + L-Glutamate (R00573, EC 6.3.4.2). Catalysed by CTP synthase: F7310_01470.
4) CTP <=> CDP. ATP + CDP <=> ADP + CTP (R00570, EC 2.7.4.6). Catalysed by nucleoside-diphosphate kinase: F7310_01475.

[Coenzyme A biosynthesis, pantothenate => CoA (module M00120, complete in this genome)]
1) Pantothenate => D-4'-Phosphopantothenate. ATP + Pantothenate <=> ADP + D-4'-Phosphopantothenate (R03018, EC 2.7.1.33). Catalysed by type III pantothenate kinase: F7310_07425, F7310_09145.
2) D-4'-Phosphopantothenate => (R)-4'-Phosphopantothenoyl-L-cysteine. CTP + D-4'-Phosphopantothenate + L-Cysteine <=> CMP + Diphosphate + (R)-4'-Phosphopantothenoyl-L-cysteine (R04231, EC 6.3.2.5). Catalysed by phosphopantothenoylcysteine decarboxylase / phosphopantothenate---cysteine ligase: F7310_05515.
3) (R)-4'-Phosphopantothenoyl-L-cysteine => Pantetheine 4'-phosphate. (R)-4'-Phosphopantothenoyl-L-cysteine <=> Pantetheine 4'-phosphate + CO2 (R03269, EC 4.1.1.36). Catalysed by phosphopantothenoylcysteine decarboxylase / phosphopantothenate---cysteine ligase: F7310_05515.
4) Pantetheine 4'-phosphate => Dephospho-CoA. ATP + Pantetheine 4'-phosphate <=> Diphosphate + Dephospho-CoA (R03035, EC 2.7.7.3). Catalysed by pantetheine-phosphate adenylyltransferase: F7310_03830.
5) Dephospho-CoA => CoA. ATP + Dephospho-CoA <=> ADP + CoA (R00130, EC 2.7.1.24). Catalysed by dephospho-CoA kinase: F7310_08440.

[Biotin biosynthesis, pimeloyl-ACP/CoA => biotin (module M00123, complete in this genome)]
1) Pimeloyl-[acyl-carrier protein] => 8-Amino-7-oxononanoate. Pimeloyl-[acyl-carrier protein] + L-Alanine <=> 8-Amino-7-oxononanoate + Acyl-carrier protein + CO2 (R10124, EC 2.3.1.47). Catalysed by 8-amino-7-oxononanoate synthase: F7310_05010, F7310_08425.
2) New starting compound: Pimeloyl-CoA => 8-Amino-7-oxononanoate. Pimeloyl-CoA + L-Alanine <=> 8-Amino-7-oxononanoate + CoA + CO2 (R03210, EC 2.3.1.47). Catalysed by 8-amino-7-oxononanoate synthase: F7310_05010, F7310_08425.
3) 8-Amino-7-oxononanoate => 7,8-Diaminononanoate. S-Adenosyl-L-methionine + 8-Amino-7-oxononanoate <=> S-Adenosyl-4-methylthio-2-oxobutanoate + 7,8-Diaminononanoate (R03231, EC 2.6.1.62). Catalysed by adenosylmethionine---8-amino-7-oxononanoate aminotransferase: F7310_05020.
4) 7,8-Diaminononanoate => Dethiobiotin. ATP + 7,8-Diaminononanoate + CO2 <=> ADP + Orthophosphate + Dethiobiotin (R03182, EC 6.3.3.3). Catalysed by dethiobiotin synthetase: F7310_05000.
5) Dethiobiotin => Biotin. Dethiobiotin + Sulfur donor + 2 S-Adenosyl-L-methionine + 2 e- + 2 H+ <=> Biotin + 2 L-Methionine + 2 5'-Deoxyadenosine (R01078, EC 2.8.1.6). Catalysed by biotin synthase: F7310_05015.

[Adenine ribonucleotide biosynthesis, IMP => ADP,ATP (module M00049, complete in this genome)]
1) IMP => N6-(1,2-Dicarboxyethyl)-AMP. GTP + IMP + L-Aspartate <=> GDP + Orthophosphate + N6-(1,2-Dicarboxyethyl)-AMP (R01135, EC 6.3.4.4). Catalysed by adenylosuccinate synthase: F7310_00900.
2) N6-(1,2-Dicarboxyethyl)-AMP => AMP. N6-(1,2-Dicarboxyethyl)-AMP <=> Fumarate + AMP (R01083, EC 4.3.2.2). Catalysed by adenylosuccinate lyase: F7310_09660.
3) AMP => ADP. ATP + AMP <=> 2 ADP (R00127, EC 2.7.4.3). Catalysed by adenylate kinase: F7310_05585.
4) ADP => ATP. ATP + NDP <=> ADP + Nucleoside triphosphate (R00331, EC 2.7.4.6). Catalysed by nucleoside-diphosphate kinase: F7310_01475.

[Lipoic acid biosynthesis, plants and bacteria, octanoyl-ACP => dihydrolipoyl-E2/H (module M00881, complete in this genome)]
1) Octanoyl-[acp] => [Lipoyl-carrier protein E2]-N6-octanoyl-L-lysine. Octanoyl-[acp] + Lipoyl-carrier protein E2 <=> [Lipoyl-carrier protein E2]-N6-octanoyl-L-lysine + Acyl-carrier protein (R12427, EC 2.3.1.181). Catalysed by lipoyl(octanoyl) transferase: F7310_05680.
2) [Lipoyl-carrier protein E2]-N6-octanoyl-L-lysine => Enzyme N6-(dihydrolipoyl)lysine. [Lipoyl-carrier protein E2]-N6-octanoyl-L-lysine + [Fe-S] cluster scaffold protein carrying a [4Fe-4S]2+ cluster + 2 S-Adenosyl-L-methionine + 2 Reduced [2Fe-2S] ferredoxin + 8 H+ <=> Enzyme N6-(dihydrolipoyl)lysine + [Fe-S] cluster scaffold protein + 2 Hydrogen sulfide + 4 Fe2+ + 2 L-Methionine + 2 5'-Deoxyadenosine + 2 Oxidized [2Fe-2S] ferredoxin (R12423, EC 2.8.1.8). Catalysed by lipoyl synthase: F7310_04180.
3) From the substrate of step 1: Octanoyl-[acp] => [Glycine cleavage system H]-N6-octanoyl-L-lysine. Octanoyl-[acp] + Glycine cleavage system H <=> [Glycine cleavage system H]-N6-octanoyl-L-lysine + Acyl-carrier protein (R12428, EC 2.3.1.181). Catalysed by lipoyl(octanoyl) transferase: F7310_05680.
4) [Glycine cleavage system H]-N6-octanoyl-L-lysine => Dihydrolipoylprotein. [Glycine cleavage system H]-N6-octanoyl-L-lysine + [Fe-S] cluster scaffold protein carrying a [4Fe-4S]2+ cluster + 2 S-Adenosyl-L-methionine + 2 Reduced [2Fe-2S] ferredoxin + 8 H+ <=> Dihydrolipoylprotein + [Fe-S] cluster scaffold protein + 2 Hydrogen sulfide + 4 Fe2+ + 2 L-Methionine + 2 5'-Deoxyadenosine + 2 Oxidized [2Fe-2S] ferredoxin (R12424, EC 2.8.1.8). Catalysed by lipoyl synthase: F7310_04180.

[Glutathione biosynthesis, glutamate => glutathione (module M00118, complete in this genome)]
1) L-Glutamate => gamma-L-Glutamyl-L-cysteine. ATP + L-Glutamate + L-Cysteine <=> ADP + Orthophosphate + gamma-L-Glutamyl-L-cysteine (R00894, EC 6.3.2.2). Catalysed by glutamate---cysteine ligase: F7310_01505.
2) gamma-L-Glutamyl-L-cysteine => Glutathione. ATP + gamma-L-Glutamyl-L-cysteine + Glycine <=> ADP + Orthophosphate + Glutathione (R00497, EC 6.3.2.3). Catalysed by glutathione synthase: F7310_05195.

[Heme biosynthesis, plants and bacteria, glutamate => heme (module M00121, partly present)]
1) L-Glutamate => L-Glutamyl-tRNA(Glu). tRNA(Glu) + L-Glutamate + ATP <=> L-Glutamyl-tRNA(Glu) + Diphosphate + AMP (R05578, EC 6.1.1.17). Catalysed by glutamyl-tRNA synthetase: F7310_01175.
2) L-Glutamyl-tRNA(Glu) => (S)-4-Amino-5-oxopentanoate. L-Glutamyl-tRNA(Glu) + NADPH + H+ <=> (S)-4-Amino-5-oxopentanoate + tRNA(Glu) + NADP+ (R04109, EC 1.2.1.70). Catalysed by glutamyl-tRNA reductase: F7310_08860.
3) (S)-4-Amino-5-oxopentanoate => 5-Aminolevulinate. 5-Aminolevulinate <=> (S)-4-Amino-5-oxopentanoate (R02272, EC 5.4.3.8). Catalysed by glutamate-1-semialdehyde 2,1-aminomutase: F7310_05205.
4) 5-Aminolevulinate => Porphobilinogen. 2 5-Aminolevulinate <=> Porphobilinogen + 2 H2O (R00036, EC 4.2.1.24). Catalysed by porphobilinogen synthase: F7310_07780.
5) Porphobilinogen => Hydroxymethylbilane. 4 Porphobilinogen + H2O <=> Hydroxymethylbilane + 4 Ammonia (R00084, EC 2.5.1.61). Catalysed by hydroxymethylbilane synthase: F7310_00680.
6) Hydroxymethylbilane => Uroporphyrinogen III. Hydroxymethylbilane <=> Uroporphyrinogen III + H2O (R03165, EC 4.2.1.75). Catalysed by uroporphyrinogen-III synthase: F7310_07605.
7) Uroporphyrinogen III => Coproporphyrinogen III. Uroporphyrinogen III <=> Coproporphyrinogen III + 4 CO2 (R03197, EC 4.1.1.37). Catalysed by uroporphyrinogen decarboxylase: F7310_09495.
8) Coproporphyrinogen III => Protoporphyrinogen IX. Coproporphyrinogen III + Oxygen <=> Protoporphyrinogen IX + 2 CO2 + 2 H2O (R03220, EC 1.3.3.3). Catalysed by coproporphyrinogen III oxidase: F7310_05800.
9) Protoporphyrinogen IX => Protoporphyrin. Reaction R03222 or R09489 or R12605. No gene is listed for this step.
10) Protoporphyrin => Heme. Protoporphyrin + Fe2+ <=> Heme + 2 H+ (R00310, EC 4.98.1.1). Catalysed by protoporphyrin/coproporphyrin ferrochelatase: F7310_05495.

[Riboflavin biosynthesis, plants and bacteria, GTP => riboflavin/FMN/FAD (module M00125, partly present)]
1) GTP => 2,5-Diamino-6-(5-phospho-D-ribosylamino)pyrimidin-4(3H)-one. GTP + 4 H2O <=> Formate + 2,5-Diamino-6-(5-phospho-D-ribosylamino)pyrimidin-4(3H)-one + 2 Orthophosphate (R00425, EC 3.5.4.25). Catalysed by 3,4-dihydroxy 2-butanone 4-phosphate synthase / GTP cyclohydrolase II: F7310_00555.
2) 2,5-Diamino-6-(5-phospho-D-ribosylamino)pyrimidin-4(3H)-one => 5-Amino-6-(5'-phosphoribosylamino)uracil. 2,5-Diamino-6-(5-phospho-D-ribosylamino)pyrimidin-4(3H)-one + H2O <=> 5-Amino-6-(5'-phosphoribosylamino)uracil + Ammonia (R03459, EC 3.5.4.26). Catalysed by diaminohydroxyphosphoribosylaminopyrimidine deaminase / 5-amino-6-(5-phosphoribosylamino)uracil reductase: F7310_00565.
3) 5-Amino-6-(5'-phosphoribosylamino)uracil => 5-Amino-6-(5'-phospho-D-ribitylamino)uracil. 5-Amino-6-(5'-phospho-D-ribitylamino)uracil + NADP+ <=> 5-Amino-6-(5'-phosphoribosylamino)uracil + NADPH + H+ (R03458, EC 1.1.1.193). Catalysed by diaminohydroxyphosphoribosylaminopyrimidine deaminase / 5-amino-6-(5-phosphoribosylamino)uracil reductase: F7310_00565.
4) 5-Amino-6-(5'-phospho-D-ribitylamino)uracil => 5-Amino-6-(1-D-ribitylamino)uracil. Reaction R07280. No gene is listed for this step.
5) New starting compound: D-Ribulose 5-phosphate => L-3,4-Dihydroxybutan-2-one 4-phosphate. D-Ribulose 5-phosphate <=> L-3,4-Dihydroxybutan-2-one 4-phosphate + Formate (R07281, EC 4.1.99.12). Catalysed by 3,4-dihydroxy 2-butanone 4-phosphate synthase / GTP cyclohydrolase II: F7310_00555.
6) 5-Amino-6-(1-D-ribitylamino)uracil + L-3,4-Dihydroxybutan-2-one 4-phosphate => 6,7-Dimethyl-8-(D-ribityl)lumazine. 5-Amino-6-(1-D-ribitylamino)uracil + L-3,4-Dihydroxybutan-2-one 4-phosphate <=> 6,7-Dimethyl-8-(D-ribityl)lumazine + 2 H2O + Orthophosphate (R04457, EC 2.5.1.78). Catalysed by 6,7-dimethyl-8-ribityllumazine synthase: F7310_00550.
7) 6,7-Dimethyl-8-(D-ribityl)lumazine => Riboflavin. 2 6,7-Dimethyl-8-(D-ribityl)lumazine <=> Riboflavin + 5-Amino-6-(1-D-ribitylamino)uracil (R00066, EC 2.5.1.9). Catalysed by riboflavin synthase: F7310_00560.
8) Riboflavin => FMN. ATP + Riboflavin <=> ADP + FMN (R00549, EC 2.7.1.26). Catalysed by riboflavin kinase / FMN adenylyltransferase: F7310_02365.
9) FMN => FAD. ATP + FMN <=> Diphosphate + FAD (R00161, EC 2.7.7.2). Catalysed by riboflavin kinase / FMN adenylyltransferase: F7310_02365.

[Ubiquinone biosynthesis, prokaryotes, chorismate (+ polyprenyl-PP) => ubiquinol (module M00117, partly present)]
1) Chorismate <=> 4-Hydroxybenzoate. 4-Hydroxybenzoate + Pyruvate <=> Chorismate (R01302, EC 4.1.3.40). Catalysed by chorismate lyase: F7310_02100.
2) 4-Hydroxybenzoate + all-trans-Polyprenyl diphosphate => 4-Hydroxy-3-polyprenylbenzoate. all-trans-Polyprenyl diphosphate + 4-Hydroxybenzoate <=> 4-Hydroxy-3-polyprenylbenzoate + Diphosphate (R05000, EC 2.5.1.39). Catalysed by 4-hydroxybenzoate polyprenyltransferase: F7310_02095.
3) 4-Hydroxy-3-polyprenylbenzoate => 2-Polyprenylphenol. Reaction R04985. No gene is listed for this step.
4) 2-Polyprenylphenol => 2-Polyprenyl-6-hydroxyphenol. 2-Polyprenylphenol + NADPH + H+ + Oxygen <=> 2-Polyprenyl-6-hydroxyphenol + NADP+ + H2O (R08768, EC 1.14.13.240). Catalysed by 2-polyprenylphenol 6-hydroxylase: F7310_06925.
5) 2-Polyprenyl-6-hydroxyphenol => 2-Polyprenyl-6-methoxyphenol. 2-Polyprenyl-6-hydroxyphenol + S-Adenosyl-L-methionine <=> 2-Polyprenyl-6-methoxyphenol + S-Adenosyl-L-homocysteine (R08769, EC 2.1.1.222). Catalysed by 2-polyprenyl-6-hydroxyphenyl methylase / 3-demethylubiquinone-9 3-methyltransferase: F7310_01810.
6) 2-Polyprenyl-6-methoxyphenol => 2-Methoxy-6-all-trans-polyprenyl-1,4-benzoquinol. 2-Polyprenyl-6-methoxyphenol + Oxygen <=> 2-Methoxy-6-all-trans-polyprenyl-1,4-benzoquinol + H2O (R12658, EC 1.14.13.-). Catalysed by 2-octaprenyl-6-methoxyphenol hydroxylase: F7310_06935.
7) 2-Methoxy-6-all-trans-polyprenyl-1,4-benzoquinol => 5-Methoxy-2-methyl-3-(all-trans-polyprenyl)benzene-1,4-diol. S-Adenosyl-L-methionine + 2-Methoxy-6-all-trans-polyprenyl-1,4-benzoquinol <=> S-Adenosyl-L-homocysteine + 5-Methoxy-2-methyl-3-(all-trans-polyprenyl)benzene-1,4-diol (R09737, EC 2.1.1.201). Catalysed by demethylmenaquinone methyltransferase / 2-methoxy-6-polyprenyl-1,4-benzoquinol methylase: F7310_02455.
8) 5-Methoxy-2-methyl-3-(all-trans-polyprenyl)benzene-1,4-diol => 3-Demethylubiquinol. 5-Methoxy-2-methyl-3-(all-trans-polyprenyl)benzene-1,4-diol + Reduced acceptor + Oxygen <=> 3-Demethylubiquinol + Acceptor + H2O (R12067, EC 1.14.99.60). Catalysed by 3-demethoxyubiquinol 3-hydroxylase: F7310_05400.
9) 3-Demethylubiquinol => Ubiquinol. S-Adenosyl-L-methionine + 3-Demethylubiquinol <=> S-Adenosyl-L-homocysteine + Ubiquinol (R12657, EC 2.1.1.64). Catalysed by 2-polyprenyl-6-hydroxyphenyl methylase / 3-demethylubiquinone-9 3-methyltransferase: F7310_01810.

[Tetrahydrofolate biosynthesis, mediated by ribA and trpF, GTP => THF (module M00840, partly present)]
1) GTP => 2,5-Diamino-6-(5-phospho-D-ribosylamino)pyrimidin-4(3H)-one. Reaction R00425 (F7310_00555), as in step 1 of module M00125.
2) 2,5-Diamino-6-(5-phospho-D-ribosylamino)pyrimidin-4(3H)-one => Dihydroneopterin phosphate. Reaction R11072. No gene is listed for this step.
3) Dihydroneopterin phosphate => 7,8-Dihydroneopterin. Reaction R04621. No gene is listed for this step.
4) 7,8-Dihydroneopterin => 6-(Hydroxymethyl)-7,8-dihydropterin. 7,8-Dihydroneopterin <=> Glycolaldehyde + 6-(Hydroxymethyl)-7,8-dihydropterin (R03504, EC 4.1.2.25). Catalysed by 7,8-dihydroneopterin aldolase/epimerase/oxygenase: F7310_05095.
5) 6-(Hydroxymethyl)-7,8-dihydropterin => 6-Hydroxymethyl-7,8-dihydropterin diphosphate. ATP + 6-(Hydroxymethyl)-7,8-dihydropterin <=> AMP + 6-Hydroxymethyl-7,8-dihydropterin diphosphate (R03503, EC 2.7.6.3). Catalysed by 2-amino-4-hydroxy-6-hydroxymethyldihydropteridine diphosphokinase / dihydropteroate synthase: F7310_05090.
6) From the product of step 4: 6-(Hydroxymethyl)-7,8-dihydropterin => Dihydropteroate. 6-(Hydroxymethyl)-7,8-dihydropterin + 4-Aminobenzoate <=> Dihydropteroate + H2O (R03066, EC 2.5.1.15). Catalysed by 2-amino-4-hydroxy-6-hydroxymethyldihydropteridine diphosphokinase / dihydropteroate synthase: F7310_05090.
7) From the product of step 5: 6-Hydroxymethyl-7,8-dihydropterin diphosphate => Dihydropteroate. 6-Hydroxymethyl-7,8-dihydropterin diphosphate + 4-Aminobenzoate <=> Diphosphate + Dihydropteroate (R03067, EC 2.5.1.15). Catalysed by 2-amino-4-hydroxy-6-hydroxymethyldihydropteridine diphosphokinase / dihydropteroate synthase: F7310_05090.
8) Dihydropteroate => Dihydrofolate. ATP + Dihydropteroate + L-Glutamate <=> ADP + Orthophosphate + Dihydrofolate (R02237, EC 6.3.2.12, 6.3.2.17). Catalysed by dihydrofolate synthase / folylpolyglutamate synthase: F7310_01485.
9) Dihydrofolate <=> Tetrahydrofolate. Tetrahydrofolate + NAD+ <=> Dihydrofolate + NADH + H+ (R00936, EC 1.5.1.3). Catalysed by dihydrofolate reductase: F7310_01190. Alternatively: Tetrahydrofolate + NADP+ <=> Dihydrofolate + NADPH + H+ (R00939, EC 1.5.1.3). Catalysed by dihydrofolate reductase: F7310_01190.

[De novo pyrimidine biosynthesis, glutamine (+ PRPP) => UMP (module M00051, partly present)]
1) L-Glutamine => Carbamoyl phosphate. 2 ATP + L-Glutamine + HCO3- + H2O <=> 2 ADP + Orthophosphate + L-Glutamate + Carbamoyl phosphate (R00575, EC 6.3.5.5). Catalysed by carbamoyl-phosphate synthase large subunit: F7310_00145; carbamoyl-phosphate synthase small subunit: F7310_00150.
2) Carbamoyl phosphate => N-Carbamoyl-L-aspartate. Carbamoyl phosphate + L-Aspartate <=> Orthophosphate + N-Carbamoyl-L-aspartate (R01397, EC 2.1.3.2). Catalysed by aspartate carbamoyltransferase catalytic subunit: F7310_00140.
3) N-Carbamoyl-L-aspartate => (S)-Dihydroorotate. (S)-Dihydroorotate + H2O <=> N-Carbamoyl-L-aspartate (R01993, EC 3.5.2.3). Catalysed by dihydroorotase: F7310_00165.
4) (S)-Dihydroorotate => Orotate. (S)-Dihydroorotate + Quinone <=> Orotate + Hydroquinone (R01868, EC 1.3.5.2). Catalysed by dihydroorotate dehydrogenase: F7310_00220.
5) Orotate + 5-Phospho-alpha-D-ribose 1-diphosphate => Orotidine 5'-phosphate. Orotidine 5'-phosphate + Diphosphate <=> Orotate + 5-Phospho-alpha-D-ribose 1-diphosphate (R01870, EC 2.4.2.10). Catalysed by orotate phosphoribosyltransferase: F7310_07890.
6) Orotidine 5'-phosphate => UMP. Orotidine 5'-phosphate <=> UMP + CO2 (R00965, EC 4.1.1.23). Catalysed by orotidine-5'-phosphate decarboxylase: F7310_00210.

[NAD biosynthesis, aspartate => quinolinate => NAD (module M00115, partly present)]
1) L-Aspartate => Iminoaspartate. L-Aspartate + Oxygen <=> Iminoaspartate + Hydrogen peroxide (R00481, EC 1.4.3.16). Catalysed by L-aspartate oxidase: F7310_06100.
2) Iminoaspartate => Quinolinate. Quinolinate + 2 H2O + Orthophosphate <=> Iminoaspartate + Glycerone phosphate (R04292, EC 2.5.1.72). Catalysed by quinolinate synthase: F7310_06110.
3) Quinolinate => Nicotinate D-ribonucleotide. Nicotinate D-ribonucleotide + Diphosphate + CO2 <=> Quinolinate + 5-Phospho-alpha-D-ribose 1-diphosphate (R03348, EC 2.4.2.19). Catalysed by nicotinate-nucleotide pyrophosphorylase (carboxylating): F7310_06105.
4) Nicotinate D-ribonucleotide => Deamino-NAD+. Reaction R03005. No gene is listed for this step.
5) Deamino-NAD+ => NAD+. ATP + Deamino-NAD+ + Ammonia <=> AMP + Diphosphate + NAD+ (R00189, EC 6.3.1.5). Catalysed by NAD+ synthase: F7310_03475.

[Pantothenate biosynthesis, valine/L-aspartate => pantothenate (module M00119, partly present)]
1) L-Valine <=> 3-Methyl-2-oxobutanoic acid. L-Valine + 2-Oxoglutarate <=> 3-Methyl-2-oxobutanoic acid + L-Glutamate (R01214, EC 2.6.1.42). Catalysed by branched-chain amino acid aminotransferase: F7310_00275.
2) 3-Methyl-2-oxobutanoic acid => 2-Dehydropantoate. 5,10-Methylenetetrahydrofolate + 3-Methyl-2-oxobutanoic acid + H2O <=> Tetrahydrofolate + 2-Dehydropantoate (R01226, EC 2.1.2.11). Catalysed by 3-methyl-2-oxobutanoate hydroxymethyltransferase: F7310_07410.
3) 2-Dehydropantoate => (R)-Pantoate. Reaction R02472. No gene is listed for this step.
4) New starting compound: L-Aspartate => beta-Alanine. L-Aspartate <=> beta-Alanine + CO2 (R00489, EC 4.1.1.11). Catalysed by aspartate 1-decarboxylase: F7310_07420.
5) (R)-Pantoate + beta-Alanine => Pantothenate. ATP + (R)-Pantoate + beta-Alanine <=> AMP + Diphosphate + Pantothenate (R02473, EC 6.3.2.1). Catalysed by pantoate--beta-alanine ligase: F7310_07415.

[Thiamine biosynthesis, plants, AIR (+ NAD+) => TMP/thiamine/TPP (module M00897, partly present)]
1) Glycine + NAD+ => ADP-5-ethyl-4-methylthiazole-2-carboxylate. Reaction R10685. No gene is listed for this step.
2) ADP-5-ethyl-4-methylthiazole-2-carboxylate => 2-(2-Carboxy-4-methylthiazol-5-yl)ethyl phosphate. Reaction R10711. No gene is listed for this step.
3) New starting compound: Aminoimidazole ribotide => 4-Amino-2-methyl-5-(phosphooxymethyl)pyrimidine. Aminoimidazole ribotide + S-Adenosyl-L-methionine <=> 4-Amino-2-methyl-5-(phosphooxymethyl)pyrimidine + 5'-Deoxyadenosine + L-Methionine + Formate + CO (R03472, EC 4.1.99.17). Catalysed by phosphomethylpyrimidine synthase: F7310_06530.
4) 4-Amino-2-methyl-5-(phosphooxymethyl)pyrimidine => 4-Amino-5-hydroxymethyl-2-methylpyrimidine diphosphate. ATP + 4-Amino-2-methyl-5-(phosphooxymethyl)pyrimidine <=> ADP + 4-Amino-5-hydroxymethyl-2-methylpyrimidine diphosphate (R04509, EC 2.7.4.7). Catalysed by hydroxymethylpyrimidine kinase / phosphomethylpyrimidine kinase / thiamine-phosphate diphosphorylase: F7310_06510.
5) 4-Amino-5-hydroxymethyl-2-methylpyrimidine diphosphate + 2-(2-Carboxy-4-methylthiazol-5-yl)ethyl phosphate => Thiamin monophosphate. 4-Amino-5-hydroxymethyl-2-methylpyrimidine diphosphate + 2-(2-Carboxy-4-methylthiazol-5-yl)ethyl phosphate <=> Thiamin monophosphate + Diphosphate + CO2 (R10712, EC 2.5.1.3). Catalysed by hydroxymethylpyrimidine kinase / phosphomethylpyrimidine kinase / thiamine-phosphate diphosphorylase: F7310_06510.
6) Thiamin monophosphate => Thiamine. Reaction R02135. No gene is listed for this step.
7) Thiamine => Thiamin diphosphate. ATP + Thiamine <=> AMP + Thiamin diphosphate (R00619, EC 2.7.6.2). Catalysed by thiamine pyrophosphokinase: F7310_04635.

[C1-unit interconversion, prokaryotes (module M00140, partly present)]
1) Tetrahydrofolate => 5,10-Methylenetetrahydrofolate. 5,10-Methylenetetrahydrofolate + Glycine + H2O <=> Tetrahydrofolate + L-Serine (R00945, EC 2.1.2.1). Catalysed by glycine hydroxymethyltransferase: glyA (F7310_03565).
2) 5,10-Methylenetetrahydrofolate <=> 5,10-Methenyltetrahydrofolate. 5,10-Methylenetetrahydrofolate + NADP+ <=> 5,10-Methenyltetrahydrofolate + NADPH (R01220, EC 1.5.1.5). Catalysed by methylenetetrahydrofolate dehydrogenase (NADP+) / methenyltetrahydrofolate cyclohydrolase: F7310_02240.
3) 5,10-Methenyltetrahydrofolate <=> 10-Formyltetrahydrofolate. 5,10-Methenyltetrahydrofolate + H2O <=> 10-Formyltetrahydrofolate + H+ (R01655, EC 3.5.4.9). Catalysed by methylenetetrahydrofolate dehydrogenase (NADP+) / methenyltetrahydrofolate cyclohydrolase: F7310_02240.
4) 10-Formyltetrahydrofolate => Tetrahydrofolate. Reaction R00943. No gene is listed for this step.

[Further reactions]
1-Deoxy-D-xylulose 5-phosphate + Iminoglycine + Thiocarboxy-[sulfur-carrier protein] => 2-[(2R,5Z)-2-Carboxy-4-methylthiazol-5(2H)-ylidene]ethyl phosphate. 1-Deoxy-D-xylulose 5-phosphate + Iminoglycine + Thiocarboxy-[sulfur-carrier protein] <=> 2-[(2R,5Z)-2-Carboxy-4-methylthiazol-5(2H)-ylidene]ethyl phosphate + Sulfur-carrier protein + 2 H2O (R10247, EC 2.8.1.10). Catalysed by thiazole synthase: F7310_06515.
Demethylmenaquinol => Menaquinol. Demethylmenaquinol + S-Adenosyl-L-methionine <=> Menaquinol + S-Adenosyl-L-homocysteine (R09736, EC 2.1.1.163). Catalysed by demethylmenaquinone methyltransferase / 2-methoxy-6-polyprenyl-1,4-benzoquinol methylase: F7310_02455.
Coproporphyrin III => Fe-coproporphyrin III. Fe-coproporphyrin III + 2 H+ <=> Coproporphyrin III + Fe2+ (R11329, EC 4.99.1.9). Catalysed by protoporphyrin/coproporphyrin ferrochelatase: F7310_05495.
Glycine => Iminoglycine. Glycine + Oxygen <=> Iminoglycine + Hydrogen peroxide (R07463, EC 1.4.3.19). Catalysed by glycine oxidase: F7310_06525.
D-Fructose 6-phosphate => D-Mannose 6-phosphate. D-Mannose 6-phosphate <=> D-Fructose 6-phosphate (R00772, EC 5.3.1.8). Catalysed by mannose-6-phosphate isomerase: F7310_02200.
D-Glucose 1-phosphate => UDP-glucose. UTP + D-Glucose 1-phosphate <=> Diphosphate + UDP-glucose (R00289, EC 2.7.7.9). Catalysed by UTP--glucose-1-phosphate uridylyltransferase: F7310_04565.
2-Oxo-3-hydroxy-4-phosphobutanoate <=> O-Phospho-4-hydroxy-L-threonine. O-Phospho-4-hydroxy-L-threonine + 2-Oxoglutarate <=> 2-Oxo-3-hydroxy-4-phosphobutanoate + L-Glutamate (R05085, EC 2.6.1.52). Catalysed by phosphoserine aminotransferase: F7310_05805.
6-Amino-6-deoxyfutalosine => Dehypoxanthine futalosine. 6-Amino-6-deoxyfutalosine + H2O <=> Dehypoxanthine futalosine + Adenine (R10668, EC 3.2.2.30). Catalysed by adenosylhomocysteine/aminodeoxyfutalosine nucleosidase: F7310_08165.
8-Amino-7-(carboxyamino)nonanoate => Dethiobiotin. 8-Amino-7-(carboxyamino)nonanoate + ATP <=> Dethiobiotin + ADP + Orthophosphate (R12934, EC 6.3.3.3). Catalysed by dethiobiotin synthetase: F7310_05000.
Fe-coproporphyrin III => Heme. Fe-coproporphyrin III + 2 S-Adenosyl-L-methionine <=> Heme + 2 CO2 + 2 5'-Deoxyadenosine + 2 L-Methionine (R12002, EC 1.3.98.6). Catalysed by AdoMet-dependent heme synthase: F7310_06050.
D-Ribose 5-phosphate + D-Glyceraldehyde 3-phosphate + L-Glutamine => Pyridoxal phosphate. D-Ribose 5-phosphate + D-Glyceraldehyde 3-phosphate + L-Glutamine <=> Pyridoxal phosphate + L-Glutamate + 3 H2O + Orthophosphate (R10089, EC 4.3.3.6). Catalysed by pyridoxal 5'-phosphate synthase pdxS subunit: F7310_03190; pyridoxal 5'-phosphate synthase pdxT subunit: F7310_03195.
Chorismate => 4-Amino-4-deoxychorismate. Chorismate + L-Glutamine <=> 4-Amino-4-deoxychorismate + L-Glutamate (R01716, EC 2.6.1.85). Catalysed by para-aminobenzoate synthetase / 4-amino-4-deoxychorismate lyase: F7310_05105.
4-Amino-4-deoxychorismate => 4-Aminobenzoate. 4-Amino-4-deoxychorismate <=> 4-Aminobenzoate + Pyruvate (R05553, EC 4.1.3.38). Catalysed by para-aminobenzoate synthetase / 4-amino-4-deoxychorismate lyase: F7310_05105.
Phylloquinone => Phylloquinol. Phylloquinone + NADH + H+ <=> Phylloquinol + NAD+ (R03816, EC 1.6.5.2). Catalysed by NAD(P)H dehydrogenase (quinone): F7310_00960.
Heme => Heme O. Heme + H2O + trans,trans-Farnesyl diphosphate <=> Heme O + Diphosphate (R07411, EC 2.5.1.141). Catalysed by heme o synthase: F7310_01030.
GTP => 7,8-Dihydroneopterin 3'-triphosphate. GTP + H2O <=> 7,8-Dihydroneopterin 3'-triphosphate + Formate (R00424, EC 3.5.4.16). Catalysed by GTP cyclohydrolase IA: F7310_04850.
4-Methyl-5-(2-phosphooxyethyl)thiazole + 4-Amino-5-hydroxymethyl-2-methylpyrimidine diphosphate => Thiamin monophosphate. 4-Amino-5-hydroxymethyl-2-methylpyrimidine diphosphate + 4-Methyl-5-(2-phosphooxyethyl)thiazole <=> Diphosphate + Thiamin monophosphate (R03223, EC 2.5.1.3). Catalysed by hydroxymethylpyrimidine kinase / phosphomethylpyrimidine kinase / thiamine-phosphate diphosphorylase: F7310_06510.
Menaquinone => Menaquinol. Menaquinone + H+ + NADH <=> Menaquinol + NAD+ (R02964, EC 1.6.5.2). Catalysed by NAD(P)H dehydrogenase (quinone): F7310_00960.
NAD+ => NADP+. ATP + NAD+ <=> ADP + NADP+ (R00104, EC 2.7.1.23). Catalysed by NAD+ kinase: F7310_07730.
Dihydrofolate <=> Folate. Dihydrofolate + NAD+ <=> Folate + NADH + H+ (R02235, EC 1.5.1.3). Catalysed by dihydrofolate reductase: F7310_01190.
Folate => Tetrahydrofolate. Tetrahydrofolate + 2 NAD+ <=> Folate + 2 NADH + 2 H+ (R00937, EC 1.5.1.3). Catalysed by dihydrofolate reductase: F7310_01190.
Tetrahydrofolate <=> THF-L-glutamate. ATP + Tetrahydrofolate + L-Glutamate <=> ADP + Orthophosphate + THF-L-glutamate (R00942, EC 6.3.2.17). Catalysed by dihydrofolate synthase / folylpolyglutamate synthase: F7310_01485.
Folate => Tetrahydrofolate. Tetrahydrofolate + 2 NADP+ <=> Folate + 2 NADPH + 2 H+ (R00940, EC 1.5.1.3). Catalysed by dihydrofolate reductase: F7310_01190.
Dihydrofolate <=> Folate. Dihydrofolate + NADP+ <=> Folate + NADPH + H+ (R02236, EC 1.5.1.3). Catalysed by dihydrofolate reductase: F7310_01190.
4-Amino-5-hydroxymethyl-2-methylpyrimidine => 4-Amino-2-methyl-5-(phosphooxymethyl)pyrimidine. ATP + 4-Amino-5-hydroxymethyl-2-methylpyrimidine <=> ADP + 4-Amino-2-methyl-5-(phosphooxymethyl)pyrimidine (R03471, EC 2.7.1.49). Catalysed by hydroxymethylpyrimidine kinase / phosphomethylpyrimidine kinase / thiamine-phosphate diphosphorylase: F7310_06510.
Enzyme N6-(dihydrolipoyl)lysine <=> Enzyme N6-(lipoyl)lysine. Enzyme N6-(dihydrolipoyl)lysine + NAD+ <=> Enzyme N6-(lipoyl)lysine + NADH + H+ (R07618, EC 1.8.1.4). Catalysed by dihydrolipoyl dehydrogenase: F7310_08305.
Pyridoxal <=> Pyridoxal phosphate. ATP + Pyridoxal <=> ADP + Pyridoxal phosphate (R00174, EC 2.7.1.35). Catalysed by pyridoxine kinase: F7310_01045.
L-Methionine => S-Adenosyl-L-methionine. Orthophosphate + Diphosphate + S-Adenosyl-L-methionine <=> ATP + L-Methionine + H2O (R00177, EC 2.5.1.6). Catalysed by S-adenosylmethionine synthetase: F7310_08960.
Nicotinate => Nicotinate D-ribonucleotide. Nicotinate D-ribonucleotide + Diphosphate + ADP + Orthophosphate <=> Nicotinate + 5-Phospho-alpha-D-ribose 1-diphosphate + ATP + H2O + H+ (R01724, EC 6.3.4.21). Catalysed by nicotinate phosphoribosyltransferase: F7310_03480.
Pyridoxine <=> Pyridoxine phosphate. ATP + Pyridoxine <=> ADP + Pyridoxine phosphate (R01909, EC 2.7.1.35). Catalysed by pyridoxine kinase: F7310_01045.
L-Cysteine => [Enzyme]-S-sulfanylcysteine. [Enzyme]-cysteine + L-Cysteine <=> [Enzyme]-S-sulfanylcysteine + L-Alanine (R07460, EC 2.8.1.7). Catalysed by cysteine desulfurase: F7310_03635, F7310_07670.
Octanoic acid => [Lipoyl-carrier protein E2]-N6-octanoyl-L-lysine. ATP + Octanoic acid + Lipoyl-carrier protein E2 <=> [Lipoyl-carrier protein E2]-N6-octanoyl-L-lysine + AMP + Diphosphate (R12429, EC 6.3.1.20). Catalysed by lipoate---protein ligase: F7310_04405.
7,8-Dihydrobiopterin => Tetrahydrobiopterin. Tetrahydrobiopterin + NADP+ <=> 7,8-Dihydrobiopterin + NADPH + H+ (R11765, EC 1.5.1.3). Catalysed by dihydrofolate reductase: F7310_01190.
THF-polyglutamate <=> THF-polyglutamate. ATP + THF-polyglutamate(n) + L-Glutamate <=> ADP + Orthophosphate + THF-polyglutamate(n+1) (R04241, EC 6.3.2.17). Catalysed by dihydrofolate synthase / folylpolyglutamate synthase: F7310_01485.

[Modules complete in this genome]
Adenine ribonucleotide biosynthesis, IMP => ADP,ATP (M00049)
Pyrimidine ribonucleotide biosynthesis, UMP => UDP/UTP,CDP/CTP (M00052)
Glutathione biosynthesis, glutamate => glutathione (M00118)
Coenzyme A biosynthesis, pantothenate => CoA (M00120)
Biotin biosynthesis, pimeloyl-ACP/CoA => biotin (M00123)
Pimeloyl-ACP biosynthesis, BioC-BioH pathway, malonyl-ACP => pimeloyl-ACP (M00572)
Lipoic acid biosynthesis, plants and bacteria, octanoyl-ACP => dihydrolipoyl-E2/H (M00881)
Pyridoxal phosphate biosynthesis, R5P + glyceraldehyde-3P + glutamine => pyridoxal-P (M00916)
